Cardiolipin Biosynthesis CL(a-13:0/a-17:0/i-13:0/i-22:0)[rac] (SMP0418826)

Organism: Mus musculus
Category: Metabolite Pathway / Metabolic

Description:
Cardiolipin (CL) is an important component of the inner mitochondrial membrane where it constitutes about 20% of the total lipid composition. It is essential for the optimal function of numerous enzymes that are involved in mitochondrial energy metabolism (Wikipedia). Cardiolipin biosynthesis occurs mainly in the mitochondria, but there also exists an alternative synthesis route for CDP-diacylglycerol that takes place in the endoplasmic reticulum. This second route may supplement this pathway. All membrane-localized enzymes are coloured dark green in the image. First, dihydroxyacetone phosphate (or glycerone phosphate) from glycolysis is used by the cytosolic enzyme glycerol-3-phosphate dehydrogenase [NAD(+)] to synthesize sn-glycerol 3-phosphate. Second, the mitochondrial outer membrane enzyme glycerol-3-phosphate acyltransferase esterifies an acyl-group to the sn-1 position of sn-glycerol 3-phosphate to form 1-acyl-sn-glycerol 3-phosphate (lysophosphatidic acid or LPA). Third, the enzyme 1-acyl-sn-glycerol-3-phosphate acyltransferase converts LPA into phosphatidic acid (PA or 1,2-diacyl-sn-glycerol 3-phosphate) by esterifying an acyl-group to the sn-2 position of the glycerol backbone. PA is then transferred to the inner mitochondrial membrane to continue cardiolipin synthesis. Fourth, magnesium-dependent phosphatidate cytidylyltransferase catalyzes the conversion of PA into CDP-diacylglycerol. Fifth, CDP-diacylglycerol--glycerol-3-phosphate 3-phosphatidyltransferase synthesizes phosphatidylglycerophosphate (PGP). Sixth, phosphatidylglycerophosphatase and protein-tyrosine phosphatase dephosphorylates PGP to form phosphatidylglycerol (PG). Last, cardiolipin synthase catalyzes the synthesis of cardiolipin by transferring a phosphatidyl group from a second CDP-diacylglycerol to PG. It requires a divalent metal cation cofactor.

Reactions among these elements:
1. Dihydroxyacetone phosphate + NADH => Glycerol 3-phosphate + NAD; enzyme: Glycerol-3-phosphate dehydrogenase [NAD(+)], cytoplasmic (Gpd1)
2. Anteisotridecanoyl-CoA + Glycerol 3-phosphate => Coenzyme A + LysoPA(a-13:0/0:0); enzyme: Glycerol-3-phosphate acyltransferase
3. LysoPA(a-13:0/0:0) + Anteisoheptadecanoyl-CoA => PA(a-13:0/a-17:0) + Coenzyme A; enzyme: 1-Acyl-sn-glycerol-3-phosphate acyltransferase epsilon
4. Cytidine triphosphate + PA(a-13:0/a-17:0) => Pyrophosphate + CDP-DG(a-13:0/a-17:0); enzyme: Phosphatidate cytidylyltransferase 2
5. CDP-DG(a-13:0/a-17:0) + Glycerol 3-phosphate => PGP(a-13:0/a-17:0) + Cytidine monophosphate; enzyme: CDP-diacylglycerol--glycerol-3-phosphate 3-phosphatidyltransferase, mitochondrial

Proteins:
Glycerol-3-phosphate dehydrogenase [NAD(+)], cytoplasmic (Gpd1, P13707); Glycerol-3-phosphate dehydrogenase [NAD(+)], cytoplasmic (Gpd1, Q5DTS5); 1-Acyl-sn-glycerol-3-phosphate acyltransferase epsilon (Agpat5, Q9D1E8); 1-acyl-sn-glycerol-3-phosphate acyltransferase epsilon (Agpat5, Q8CGN6); Phosphatidate cytidylyltransferase 2 (Cds2, Q99L43); Phosphatidate cytidylyltransferase 2 (Cds2, Q6NSU1); CDP-diacylglycerol--glycerol-3-phosphate 3-phosphatidyltransferase, mitochondrial (Pgs1, Q8BHF7); CDP-diacylglycerol--glycerol-3-phosphate 3-phosphatidyltransferase, mitochondrial (Pgs1, Q8R4R7); Phosphatidylglycerophosphatase and protein-tyrosine phosphatase 1 (Ptpmt1, Q66GT5); Phosphatidylglycerophosphatase and protein-tyrosine phosphatase 1 (Ptpmt1, Q9D622); Glycerol-3-phosphate acyltransferase; Cardiolipin synthase

Genes in the diagram:
Gpam, Crls1

Metabolites:
Anteisoheptadecanoyl-CoA; Anteisotridecanoyl-CoA; CDP-DG(a-13:0/a-17:0); CDP-DG(i-13:0/i-22:0); Coenzyme A; Cytidine monophosphate; Cytidine triphosphate; Dihydroxyacetone phosphate; Glycerol 3-phosphate; Hydrogen Ion; LysoPA(a-13:0/0:0); NAD; NADH; PA(a-13:0/a-17:0); PG(16:0/16:0); PGP(a-13:0/a-17:0); Phosphate; Pyrophosphate; Water

References:
PMID 3027100, PMID 3755721, PMID 3015943, PMID 1721057, PMID 16682971, PMID 16141072